One subsystem of blankName (QuantitativeBiology/ai-hackathon-humangem), a genome-scale metabolic model of Homo sapiens: 21 reactions and 26 genes.

reaction | equation | compartment | EC | gene rule | PMID
MAR04130 | ATP + galactose => ADP + alpha-D-galactose-1-phosphate + H+ | cytosol | 2.7.1.6 | GALK1 or GALK2 | -
UDP-glucose:alpha-D-galactose-1-phosphate uridylyltransferase | glucose-1-phosphate + UDP-galactose <=> alpha-D-galactose-1-phosphate + UDP-glucose | cytosol | 2.7.7.12 | GALT | -
UTP:alpha-D-galactose-1-phosphate uridylyltransferase | alpha-D-galactose-1-phosphate + H+ + UTP => PPi + UDP-galactose | cytosol | 2.7.7.12 | GALT | -
UDP-glucose 4-epimerase | UDP-galactose <=> UDP-glucose | cytosol | 5.1.3.2 | GALE | 191453, 845161
UDP-glucose:alpha-D-galactose-1-phosphate uridylyltransferase | galactose-1-phosphate + UDP-glucose => glucose-1-phosphate + UDP-galactose | cytosol | 2.7.7.12 | GALT | 10993714
UTP:alpha-D-glucose-1-phosphate uridylyltransferase | glucose-1-phosphate + H+ + UTP => PPi + UDP-glucose | cytosol | 2.7.7.9 | UGP2 | 223665, 4433565, 4436332, 6318818, 6320876, 8612650
sucrose glucohydrolase | H2O + sucrose => fructose + glucose | extracellular | 3.2.1.10, 3.2.1.20, 3.2.1.48 | SI or GAA or GANC or MGAM | 12055199
3-Ketolactose galactohydrolase | 3-keto-beta-D-galactose + glucose <=> 3-ketolactose + H2O | extracellular | 3.2.1.23 | LCT and GLB1L and GLB1 and TMPPE | 3109378
Lactose:(acceptor) 3-oxidoreductase | lactose + NAD+ <=> 3-ketolactose + H+ + NADH | extracellular | 1.1.99.13 | - | -
ATP:alpha-D-galactose 1-phosphotransferase | ATP + galactose => ADP + galactose-1-phosphate + H+ | cytosol | 2.7.1.6 | GALK1 or GALK2 or FAM227B | 8908517
Lactose galactohydrolase | H2O + lactose => galactose + glucose | extracellular | 3.2.1.23, 3.2.1.108 | LCT and GLB1L and GLB1 and TMPPE | 6786877
Galactosylglycerol galactohydrolase | galactosylglycerol + H2O => galactose + glycerol | extracellular | 3.2.1.22, 3.2.1.23 | GLA or GLB1 or RPL36A | 3569296
UDP-alpha-D-galactose:D-glucose 4-beta-D-galactosyltransferase | glucose + UDP-galactose => H+ + lactose + UDP | Golgi apparatus | 2.4.1.22 | B4GALT1 or B4GALT2 or LALBA | -
ATP:D-tagatose 6-phosphotransferase | ATP + D-tagatose => ADP + D-tagatose-6-phosphate + H+ | cytosol | 2.7.1.3 | KHK | 33715524
MAR08762 | D-tagatose-6-phosphate <=> DHAP + glyceraldehyde | cytosol | 4.1.2.13 | ALDOC or ALDOB or ALDOA | 33715524
D-Tagatose 1-Phosphate D-Glyceraldehyde-3-Phosphate-Lyase | D-Tagatose 1-Phosphate <=> DHAP + glyceraldehyde | cytosol | 4.1.2.13 | ALDOB | 33715524
MAR08764 | H2O + lactose => galactose + glucose | lysosome | 3.2.1.108 | LCT | -
galactitol:NADP+ 1-oxidoreductase | galactose + H+ + NADPH <=> galactitol + NADP+ | cytosol | 1.1.1.21 | AKR1B1 or AKR1B10 | -
Ketohexokinase (D-Tagatose) | ATP + D-tagatose => ADP + H+ + D-Tagatose 1-Phosphate | cytosol | 2.7.1.3 | KHK | 33715524
MAR20033 | galactose => beta-D-galactose | nucleus | 5.1.3.3 | GALM | -
MAR20034 | galactose => beta-D-galactose | cytosol | 5.1.3.3 | GALM | -

Genes: UGP2, GALE, GALK1, GALK2, GALT, SI, GAA, GANC, MGAM, FAM227B, LCT, GLB1L, GLB1, TMPPE, GLA, RPL36A, B4GALT1, B4GALT2, LALBA, KHK, ALDOC, ALDOB, ALDOA, AKR1B1, AKR1B10, GALM

Subsystem: Galactose metabolism